One subsystem of Lactobacillus plantarum strain P14 (Tjmoutinho/Lactobacillus), a genome-scale metabolic model of Lactiplantibacillus plantarum: 13 reactions and 19 genes.
The model file names no subsystems; reactions are grouped by the subsystem or pathway that their identifiers have in BiGG, VMH, KEGG or MetaCyc, so a group may be only a fragment of its pathway.

reaction | equation | compartment | EC | gene rule | PMID
ATP:D-ribose 5-phosphotransferase | ATP + D-Ribose <=> ADP + H+ + ribose-5-phosphate | cytosol | 2.7.1.15 | 1590_._351_._peg_._1491 or 1590_._351_._peg_._3215 | -
ATP:D-ribose-5-phosphate diphosphotransferase | ATP + ribose-5-phosphate <=> AMP + H+ + PRPP | cytosol | 2.7.6.1 | 1590_._351_._peg_._3294 or 1590_._351_._peg_._777 | -
Sedoheptulose-7-phosphate:D-glyceraldehyde-3-phosphate glycolaldehyde transferase | Glyceraldehyde3-phosphate + Sedoheptulose7-phosphate <=> ribose-5-phosphate + D-Xylulose5-phosphate | cytosol | 2.2.1.1 | 1590_._351_._peg_._1394 or 1590_._351_._peg_._2571 | -
D-Ribose 1,5-phosphomutase | Ribose 1-phosphate <=> ribose-5-phosphate | cytosol | 5.4.2.2, 5.4.2.7 | 1590_._351_._peg_._1545 or 1590_._351_._peg_._1574 | -
D-Ribulose-5-phosphate 3-epimerase | D-Ribulose5-phosphate <=> D-Xylulose5-phosphate | cytosol | 5.1.3.1 | 1590_._351_._peg_._300 or 1590_._351_._peg_._2667 | -
D-Xylulose 5-phosphate D-glyceraldehyde-3-phosphate-lyase (adding phosphate; acetyl-phosphate-forming) | Phosphate + D-Xylulose5-phosphate => H2O + Glyceraldehyde3-phosphate + Acetylphosphate | cytosol | 4.1.2.22, 4.1.2.9 | 1590_._351_._peg_._1406 or 1590_._351_._peg_._2297 | -
sedoheptulose-7-phosphate:D-glyceraldehyde-3-phosphate glyceronetransferase | Glyceraldehyde3-phosphate + Sedoheptulose7-phosphate <=> D-fructose-6-phosphate + D-Erythrose4-phosphate | cytosol | 2.2.1.2 | 1590_._351_._peg_._1395 | -
ATP:2-dehydro-3-deoxy-D-gluconate 6-phosphotransferase | ATP + 2-keto-3-deoxygluconate <=> ADP + H+ + 2-Keto-3-deoxy-6-phosphogluconate | cytosol | 2.7.1.178, 2.7.1.45 | 1590_._351_._peg_._1613 | -
Deoxyribokinase | ADP + H+ + deoxyribose-5-phosphate <=> ATP + Thyminose | cytosol | 2.7.1.15 | 1590_._351_._peg_._1491 or 1590_._351_._peg_._3215 | -
ATP:D-Gluconate 6-phosphotransferase | ATP + GLCN <=> ADP + H+ + 6-Phospho-D-gluconate | cytosol | 2.7.1.12 | 1590_._351_._peg_._1036 or 1590_._351_._peg_._1036 | -
6-Phospho-D-gluconate:NADP+ 2-oxidoreductase (decarboxylating) | NADP + 6-Phospho-D-gluconate => NADPH + CO2 + D-Ribulose5-phosphate | cytosol | 1.1.1.351, 1.1.1.44 | 1590_._351_._peg_._1035 or 1590_._351_._peg_._228 | -
beta-D-Glucose-6-phosphate:NADP+ 1-oxoreductase | NADP + beta-D-Glucose 6-phosphate <=> NADPH + H+ + 6-phospho-D-glucono-1-5-lactone | cytosol | 1.1.1.49 | 1590_._351_._peg_._2279 | -
6-Phospho-D-glucono-1,5-lactone lactonohydrolase | H2O + 6-phospho-D-glucono-1-5-lactone => H+ + 6-Phospho-D-gluconate | cytosol | 3.1.1.31 | 1590_._351_._peg_._824 | -

Subsystem: Pentose phosphate pathway